Organism: Mus musculus
Category: Metabolite Pathway / Metabolic

Summary:
A triglyceride (TG, triacylglycerol, TAG, or triacylglyceride) is an ester derived from glycerol and three fatty acids. Triglycerides are the main constituents of body fat in humans and other animals, as well as vegetable fat. They are also present in the blood to enable the bidirectional transference of adipose fat and blood glucose from the liver, and are a major component of human skin oils. (Wikipedia) De novo biosynthesis of triglycerides is also known as the phosphatidic acid pathway, and it is mainly associated with the liver and adipose tissue. All membrane-localized enzymes are coloured dark green in the image. First, dihydroxyacetone phosphate (or glycerone phosphate) from glycolysis is used by the cytosolic enzyme glycerol-3-phosphate dehydrogenase [NAD(+)] to synthesize sn-glycerol 3-phosphate. Second, the mitochondrial outer membrane enzyme glycerol-3-phosphate acyltransferase esterifies an acyl-group to the sn-1 position of sn-glycerol 3-phosphate to form 1-acyl-sn-glycerol 3-phosphate (lysophosphatidic acid or LPA). The next three steps are localized to the endoplasmic reticulum membrane. The enzyme 1-acyl-sn-glycerol-3-phosphate acyltransferase converts LPA into phosphatidic acid (1,2-diacyl-sn-glycerol 3-phosphate) by esterifying an acyl-group to the sn-2 position of the glycerol backbone. Next, magnesium-dependent phosphatidate phosphatase catalyzes the conversion of phosphatidic acid into diacylglycerol. Last, the enzyme diacylglycerol O-acyltransferase synthesizes triacylglycerol from diacylglycerol and a fatty acyl-CoA.

Reactions among these elements:
1. Dihydroxyacetone phosphate + NADH => Glycerol 3-phosphate + NAD; catalyst: Glycerol-3-phosphate dehydrogenase [NAD(+)], cytoplasmic (Gpd1)
2. Eicosanoyl-CoA + Glycerol 3-phosphate => Coenzyme A + LysoPA(20:0/0:0); catalyst: Glycerol-3-phosphate acyltransferase (Gpam)
3. LysoPA(20:0/0:0) + Isotetradecanoyl-CoA => Coenzyme A + PA(20:0/i-14:0); catalyst: 1-Acyl-sn-glycerol-3-phosphate acyltransferase (Agpat2)
4. PA(20:0/i-14:0) + Water => DG(20:0/i-14:0/0:0) + Phosphate; catalyst: Phosphatidate phosphatase (Lpin1)
5. DG(20:0/i-14:0/0:0) + Lauroyl-CoA => TG(20:0/i-14:0/12:0) + Coenzyme A; catalyst: Diacylglycerol O-acyltransferase

Proteins:
Glycerol-3-phosphate dehydrogenase [NAD(+)], cytoplasmic (Gpd1, P13707); Glycerol-3-phosphate dehydrogenase [NAD(+)], cytoplasmic (Gpd1, Q5DTS5); Glycerol-3-phosphate acyltransferase; 1-acyl-sn-glycerol-3-phosphate acyltransferase

Genes in the diagram:
Gpam, Agpat1, Lpin1, Dgat1

Metabolites:
Coenzyme A; DG(20:0/i-14:0/0:0); Dihydroxyacetone phosphate; Eicosanoyl-CoA; Glycerol 3-phosphate; Hydrogen Ion; Isotetradecanoyl-CoA; Lauroyl-CoA; LysoPA(20:0/0:0); NAD; NADH; PA(20:0/i-14:0); Phosphate; TG(20:0/i-14:0/12:0); Water

References:
PMID 3027100, PMID 3755721, PMID 3015943, PMID 1721057, PMID 16682971, PMID 16141072, PMID 9299423, PMID 14656967, PMID 15367102, PMID 11792863, PMID 11138012, PMID 9789033

Pathway: De Novo Triacylglycerol Biosynthesis TG(20:0/i-14:0/12:0) (SMP0140694)